Xylella_fastidiosa_9a5c_SEED_model (yw595/SEED), a genome-scale metabolic model of Xylella fastidiosa 9a5c: subsystems with one or two reactions

Teichoic and lipoteichoic acids biosynthesis
- H2O + Bactoprenyl diphosphate -> Phosphate + H+ + Undecaprenylphosphate in the cytosol. Undecaprenyl-diphosphate phosphohydrolase (EC 3.6.1.27), encoded by peg.1834.

Alanine biosynthesis
- 2-Oxoglutarate + L-Valine <-> L-Glutamate + 3-Methyl-2-oxobutanoate in the cytosol. L-Valine:2-oxoglutarate aminotransferase (EC 2.6.1.6), encoded by peg.1988.
- L-Alanine <-> D-Alanine in the cytosol. L-Alanine racemase (EC 5.1.1.1), encoded by peg.849.

Isoleucine degradation
- 2-Oxoglutarate + L-Isoleucine <-> L-Glutamate + 3MOP in the cytosol. L-Isoleucine:2-oxoglutarate aminotransferase (EC 2.6.1.42), encoded by peg.1988.

Lactose and Galactose Uptake and Utilization
- H2O + LACT <-> D-Glucose + Galactose in the cytosol. Lactose galactohydrolase (EC 3.2.1.23), encoded by peg.837.

Methicillin resistance in Staphylococci
- ATP + meso-2,6-Diaminopimelate + UDP-N-acetylmuramoyl-L-alanyl-D-glutamate -> ADP + Phosphate + H+ + UDP-N-acetylmuramoyl-L-alanyl-D-gamma-glutamyl-meso-2-6-diaminopimelate in the cytosol. UDP-N-acetylmuramoyl-L-alanyl-D-glutamate:meso-2,6- (EC 6.3.2.13), encoded by peg.790.

D-ribose utilization
- ATP + D-Ribose <-> ADP + ribose-5-phosphate in the cytosol. ATP:D-ribose 5-phosphotransferase (EC 2.7.1.15), encoded by peg.363.
- ribose-5-phosphate <-> D-Ribulose5-phosphate in the cytosol. D-Ribose-5-phosphate ketol-isomerase (EC 5.3.1.6), encoded by peg.2004.

Carotenoids
- Isopentenyldiphosphate + DMAPP -> PPi + Geranyldiphosphate in the cytosol. Dimethylallyl-diphosphate:isopentenyl-diphosphate (EC 2.5.1.10), encoded by (peg.1387) or (peg.658).
- Isopentenyldiphosphate + Geranyldiphosphate -> PPi + Farnesyldiphosphate in the cytosol. Geranyl-diphosphate:isopentenyl-diphosphate geranyltrans-transferase (EC 2.5.1.10), encoded by (peg.1387) or (peg.658).

Lysine degradation
- L-Lysine <-> L-beta-Lysine in the cytosol. L-Lysine 2,3-aminomutase (EC 5.4.3.2), encoded by peg.2459.

Beta-Glucoside Metabolism
- H2O + CELB <-> 2 beta-D-Glucose in the cytosol. beta-D-Glucoside glucohydrolase (EC 3.2.1.21), encoded by peg.436.

D-Tagatose and Galactitol Utilization
- ATP + D-Tagatose 6-phosphate <-> ADP + D-Tagatose 1,6-biphosphate in the cytosol. ATP:D-tagatose-6-phosphate 1-phosphotransferase (EC 2.7.1.144), encoded by peg.274.

Nudix proteins (nucleoside triphosphate hydrolases)
- H2O + dUTP -> PPi + dUMP in the cytosol. dUTP nucleotidohydrolase (EC 3.6.1.23), encoded by (peg.150) or (peg.186).

One-carbon metabolism by tetrahydropterines
- H2O + 10-Formyltetrahydrofolate -> Formate + H+ + Tetrahydrofolate in the cytosol. 10-Formyltetrahydrofolate amidohydrolase (EC 3.5.1.10), encoded by peg.1824.
- ATP + 5-Formyltetrahydrofolate -> ADP + Phosphate + 5-10-Methenyltetrahydrofolate in the cytosol. 5-Formyltetrahydrofolate cyclo-ligase (ADP-forming) (EC 6.3.3.2), encoded by peg.2002.

Serine Biosynthesis
- NAD + 3-Phosphoglycerate <-> NADH + H+ + 3-Phosphonooxypyruvate in the cytosol. 3-Phospho-D-glycerate:NAD+ 2-oxidoreductase (EC 1.1.1.95), encoded by peg.2192.
- 2-Oxoglutarate + phosphoserine <-> L-Glutamate + 3-Phosphonooxypyruvate in the cytosol. 3-Phosphoserine:2-oxoglutarate aminotransferase (EC 2.6.1.52), encoded by peg.2312.

N-linked Glycosylation in Bacteria
- UDP-glucose <-> UDP-galactose in the cytosol. UDPglucose 4-epimerase (EC 5.1.3.2), encoded by peg.607.

Glycine cleavage system
- Glycine + H+ + Lipoylprotein -> CO2 + S-Aminomethyldihydrolipoylprotein in the cytosol. glycine:lipoylprotein oxidoreductase (decarboxylating and (EC 1.4.4.2), encoded by peg.1381.
- Tetrahydrofolate + S-Aminomethyldihydrolipoylprotein -> NH3 + 5-10-Methylenetetrahydrofolate + Dihydrolipolprotein in the cytosol. S-aminomethyldihydrolipoylprotein:(6S)-tetrahydrofolate (EC 2.1.2.10), encoded by peg.181 and peg.183.

Protein Acetylation and Deacetylation in Bacteria
- ATP + CoA + Acetate + H+ <-> PPi + AMP + Acetyl-CoA in the cytosol. Acetate:CoA ligase (AMP-forming) (EC 6.2.1.1), encoded by peg.2241.

Methylglyoxal Metabolism
- (R)-S-Lactoylglutathione <-> GSH + 2-Oxopropanal in the cytosol. (R)-S-Lactoylglutathione methylglyoxal-lyase (isomerizing) (EC 4.4.1.5), encoded by peg.1395.
- H2O + (R)-S-Lactoylglutathione -> GSH + H+ + D-Lactate in the cytosol. S-(2-Hydroxyacyl)glutathione hydrolase (EC 3.1.2.6), encoded by peg.2146.

Leucine Degradation and HMG-CoA Metabolism
- 2-Oxoglutarate + L-Leucine <-> L-Glutamate + 4MOP in the cytosol. L-Leucine:2-oxoglutarate aminotransferase (EC 2.6.1.6), encoded by peg.1988.

Phenylalanine synthesis
- H+ + Prephenate -> H2O + CO2 + Phenylpyruvate in the cytosol. Prephenate hydro-lyase (decarboxylating) (EC 4.2.1.91), encoded by peg.2311.

Protection from Reactive Oxygen Species
- 2 H2O2 -> 2 H2O + O2 in the cytosol. hydrogen-peroxide:hydrogen-peroxide oxidoreductase (EC 1.11.1.21, 1.11.1.6), encoded by peg.2218.

Glutathione synthesis
- ATP + L-Glutamate + L-Cysteine -> ADP + Phosphate + H+ + gamma-Glutamylcysteine in the cytosol. L-Glutamate:L-cysteine gamma-ligase (ADP-forming) (EC 6.3.2.2), encoded by peg.1424.
- ATP + Glycine + gamma-Glutamylcysteine -> ADP + Phosphate + GSH + H+ in the cytosol. gamma-L-Glutamyl-L-cysteine:glycine ligase (ADP-forming) (EC 6.3.2.3), encoded by peg.1945.

Arginine Biosynthesis extended
- Carbamoylphosphate + N-Acetylornithine -> Phosphate + 2 H+ + N-Acetyl-L-citrulline in the cytosol. carbamoyl-phosphate:N2-acetyl-L-ornithine carbamoyltransferase (EC 2.1.3.9), encoded by peg.995.

Hexitol degradation
- ATP + D-fructose-6-phosphate <-> ADP + D-fructose-1,6-bisphosphate in the cytosol. ATP:D-fructose-6-phosphate 1-phosphotransferase (EC 2.7.1.11), encoded by peg.274.

Calvin-Benson cycle
- Sedoheptulose 1,7-bisphosphate <-> Glycerone-phosphate + D-Erythrose4-phosphate in the cytosol. Sedoheptulose 1,7-bisphosphate D-glyceraldehyde-3-phosphate-lyase (EC 4.1.2.13), encoded by peg.823.

Serine-glyoxylate cycle
- H2O + 5-10-Methenyltetrahydrofolate <-> H+ + 10-Formyltetrahydrofolate in the cytosol. 5,10-Methenyltetrahydrofolate 5-hydrolase(decyclizing) (EC 6.3.4.3), encoded by peg.2417.

Menaquinone and Phylloquinone Biosynthesis
- S-Adenosyl-L-methionine + Demethylphylloquinone -> S-Adenosyl-homocysteine + H+ + Vitamin K1 in the cytosol. rxn04674 (EC 2.1.1.-), encoded by peg.1483.

Entner-Doudoroff Pathway
- H2O + Gluconolactone <-> H+ + GLCN in the cytosol. D-Glucono-1,5-lactone lactonohydrolase (EC 3.1.1.17), encoded by peg.1293.
- H2O + 6-phospho-D-glucono-1-5-lactone <-> H+ + 6-Phospho-D-gluconate in the cytosol. 6-Phospho-D-glucono-1,5-lactone lactonohydrolase (EC 3.1.1.31), encoded by peg.1060.

tRNA processing
- Uracil + ribose-5-phosphate <-> H2O + Pseudouridine 5'-phosphate in the cytosol. Uracil hydro-lyase (adding D-ribose 5-phosphate) (EC 4.2.1.70), encoded by (peg.1197 and peg.2439 and peg.2590 and peg.936) or (peg.1369 and peg.237).

Acetyl-CoA fermentation to Butyrate
- NADP + (R)-3-Hydroxybutanoyl-CoA <-> NADPH + H+ + Acetoacetyl-CoA in the cytosol. (R)-3-Hydroxybutanoyl-CoA:NADP+ oxidoreductase (EC 1.1.1.36), encoded by peg.317.

Succinate dehydrogenase
- FAD + Succinate <-> Fumarate + FADH2 in the cytosol. Succinate:(acceptor) oxidoreductase (EC 1.3.99.1), encoded by peg.1067 and peg.1068 and peg.1069 and peg.1070.

Glu-tRNA(Gln) transamidation
- ATP + L-Glutamate + H+ + tRNA-Glu -> PPi + AMP + L-Glutamyl-tRNA-Glu in the cytosol. L-Glutamate:tRNA(Glu) ligase (AMP-forming) (EC 6.1.1.24), encoded by peg.819.

Glyoxylate bypass
- 4-Hydroxy-2-oxoglutarate <-> Pyruvate + Glyoxalate in the cytosol. 4-Hydroxy-2-oxoglutarate glyoxylate-lyase (EC 4.1.3.16), encoded by peg.1058.

tRNA modification Archaea Henri
- H2O + GTP -> Formate + H+ + 7,8-Dihydroneopterin 3'-triphosphate in the cytosol. GTP 7,8-8,9-dihydrolase (EC 3.5.4.16), encoded by (peg.1972) or (peg.2082).

Deoxyribose and Deoxynucleoside Catabolism
- ADP + deoxyribose-5-phosphate <-> ATP + Thyminose in the cytosol. Deoxyribokinase (EC 2.7.1.15), encoded by peg.363.